One subsystem of AGORA2 Salmonella enterica subsp enterica serovar Newport str CVM 33953, a genome-scale metabolic model of Salmonella enterica subsp enterica serovar Newport str CVM 33953, version 2.01: 13 reactions and 12 genes.

reaction | equation | compartment | EC | gene rule | PMID
ATP:Pantothenate 4-Phosphotransferase | ATP + pantetheine ⇌ ADP + H+ + Pantetheine 4-phosphate | cytosol | 2.7.1.33 | 789645.3.191_7.peg | -
Phosphopantetheine Adenylyltransferase (Ec 2.7.7.3) | ATP + H+ + Pantetheine 4-phosphate → Dephospho-CoA + Diphosphate | cytosol | - | 789645.3.4581_15.peg | -
Dephospho Coenzyme A Kinase | ATP + Dephospho-CoA → ADP + CoA + H+ | cytosol | 2.7.1.24 | 789645.3.4453_12.peg | -
2 dehydropantoate formaldehyde lyase 3 methyl 2 oxobutanoate forming | 2-Dehydropantoate ⇌ 3-methyl-2-oxobutanoate + formaldehyde | cytosol | - | SEEN953_RS25190 | -
3-methyl-2-oxobutanoate hydroxymethyltransferase | 3-methyl-2-oxobutanoate + H2O + 5,10-Methylenetetrahydrofolate → 2-Dehydropantoate + 5,6,7,8-Tetrahydrofolate | cytosol | 2.1.2.11 | 789645.3.4406.peg | -
2-dehydropantoate 2-reductase | 2-Dehydropantoate + H+ + NADPH → NADP+ + (R)-Pantoate | cytosol | 1.1.1.169 | 789645.3.1515.peg or 789645.3.3393.peg | -
pantothenate synthase | beta-alanine + ATP + (R)-Pantoate → AMP + H+ + (R)-Pantothenate + Diphosphate | cytosol | 6.3.2.1 | 789645.3.4407.peg | -
Pantothenate Kinase | ATP + (R)-Pantothenate → D-4-Phosphopantothenate + ADP + H+ | cytosol | 2.7.1.33 | 789645.3.191_7.peg | -
Phosphopantothenate-Cysteine Ligase | D-4-Phosphopantothenate + ATP + L-cysteine → N-((R)-4-Phosphopantothenoyl)-L-cysteine + AMP + H+ + Diphosphate | cytosol | 6.3.2.-, 6.3.2.5 | SEEN953_RS45900 | -
Phosphopantothenoylcysteine Decarboxylase | N-((R)-4-Phosphopantothenoyl)-L-cysteine + H+ → CO2 + Pantetheine 4-phosphate | cytosol | 4.1.1.36 | 789645.3.4586.peg | -
(R)-4-Phosphopantothenate:L-Cysteine Ligase Ec:6.3.2.5 | D-4-Phosphopantothenate + CTP + L-cysteine → N-((R)-4-Phosphopantothenoyl)-L-cysteine + CMP + H+ + Diphosphate | cytosol | 6.3.2.5 | 789645.3.4586.peg | -
acyl-carrier protein synthase | apoprotein + CoA → acyl carrier protein + H+ + adenosine 3,5-bismonophosphate(4-) | cytosol | 2.7.8.7 | SEEN953_RS40365 | -
[acyl-carrier-protein] phosphodiesterase | acyl carrier protein + H2O → apoprotein + H+ + Pantetheine 4-phosphate | cytosol | 3.1.4.14 | SEEN953_RS31435 | -

Genes: SEEN953_RS25190, SEEN953_RS40365, SEEN953_RS31435, 789645.3.4453_12.peg, 789645.3.1515.peg, 789645.3.3393.peg, 789645.3.4406.peg, 789645.3.4407.peg, 789645.3.191_7.peg, 789645.3.4586.peg, SEEN953_RS45900, 789645.3.4581_15.peg

Subsystem: CoA synthesis